SRR9220536.asm1 (Gibbons-Lab/2021_microbiome_course_data): Fatty Acid Metabolism
Organism: an organism or community that the file does not name
141 reactions and 17 genes.
The model file names no subsystems; reactions are grouped by the subsystem or pathway that their identifiers have in BiGG, VMH, KEGG or MetaCyc, so a group may be only a fragment of its pathway.

1. 3R 3 Hydroxypentanoyl CoA reductase (3HPTNCOAR)
   3-Hydroxypentoyl-CoA + Nicotinamide adenine dinucleotide phosphate -> 3 Oxopentanoyl CoA + H+ + Nicotinamide adenine dinucleotide phosphate - reduced  (cytosol)
   Genes: k141_177_5

2. 3 Oxopentanoyl CoA thiolase (KAT33)
   3 Oxopentanoyl CoA + Coenzyme A -> Acetyl-CoA + Propanoyl-CoA  (cytosol)
   Genes: k141_177_6

3. Fatty acid synthase  n C80   lumped reaction (FAS80_L), EC 2.3.1.85
   Acetyl-CoA + 8 H+ + 3 Malonyl CoA + 6 Nicotinamide adenine dinucleotide phosphate - reduced -> 3 CO2 + 4 Coenzyme A + 2 H2O + 6 Nicotinamide adenine dinucleotide phosphate + Octanoate (n-C8:0)  (cytosol)
   Genes: k141_169_74 and k141_65_364

4. Fatty acid synthase  n C100 (FAS100), EC 2.3.1.85
   3 H+ + Malonyl CoA + 2 Nicotinamide adenine dinucleotide phosphate - reduced + Octanoate (n-C8:0) -> CO2 + Coenzyme A + Decanoate (n-C10:0) + H2O + 2 Nicotinamide adenine dinucleotide phosphate  (cytosol)
   Genes: k141_169_74 and k141_65_364

5. Fatty acid synthase  n C120 (FAS120), EC 2.3.1.85
   Decanoate (n-C10:0) + 3 H+ + Malonyl CoA + 2 Nicotinamide adenine dinucleotide phosphate - reduced -> CO2 + Coenzyme A + Dodecanoate (n-C12:0) + H2O + 2 Nicotinamide adenine dinucleotide phosphate  (cytosol)
   Genes: k141_169_74 and k141_65_364

6. Fatty acid synthase  n C140 (FAS140), EC 2.3.1.85
   Dodecanoate (n-C12:0) + 3 H+ + Malonyl CoA + 2 Nicotinamide adenine dinucleotide phosphate - reduced -> CO2 + Coenzyme A + H2O + 2 Nicotinamide adenine dinucleotide phosphate + Tetradecanoate (n-C14:0)  (cytosol)
   Genes: k141_170_5 or (k141_169_74 and k141_65_364)

7. Fatty acid oxidation (tetradecanoate) (FAO1)
   ATP + 7 Coenzyme A + 6 Flavin adenine dinucleotide oxidized + 6 H2O + 6 Nicotinamide adenine dinucleotide + Tetradecanoate (n-C14:0) -> 7 Acetyl-CoA + AMP + 6 Flavin adenine dinucleotide reduced + 6 H+ + 6 Nicotinamide adenine dinucleotide - reduced + Diphosphate  (cytosol)
   Genes: k141_115_16 and k141_169_135

8. Fatty acid synthase  n C160 (FAS160), EC 2.3.1.85
   3 H+ + Malonyl CoA + 2 Nicotinamide adenine dinucleotide phosphate - reduced + Tetradecanoate (n-C14:0) -> CO2 + Coenzyme A + H2O + Hexadecanoate (n-C16:0) + 2 Nicotinamide adenine dinucleotide phosphate  (cytosol)
   Genes: k141_169_74 and k141_65_364

9. Fatty acid oxidation (n-C16:0) (FAO2)
   ATP + 8 Coenzyme A + 7 Flavin adenine dinucleotide oxidized + 7 H2O + Hexadecanoate (n-C16:0) + 7 Nicotinamide adenine dinucleotide -> 8 Acetyl-CoA + AMP + 7 Flavin adenine dinucleotide reduced + 7 H+ + 7 Nicotinamide adenine dinucleotide - reduced + Diphosphate  (cytosol)
   Genes: k141_115_16 and k141_169_135

10. Fatty acid synthase  n C180 (FAS180), EC 2.3.1.85
   3 H+ + Hexadecanoate (n-C16:0) + Malonyl CoA + 2 Nicotinamide adenine dinucleotide phosphate - reduced -> CO2 + Coenzyme A + H2O + 2 Nicotinamide adenine dinucleotide phosphate + Octadecanoate (n-C18:0)  (cytosol)
   Genes: k141_169_74 and k141_65_364

11. Fatty acid oxidation (octadecanoate) (FAO3)
   ATP + 9 Coenzyme A + 8 Flavin adenine dinucleotide oxidized + 8 H2O + 8 Nicotinamide adenine dinucleotide + Octadecanoate (n-C18:0) -> 9 Acetyl-CoA + AMP + 8 Flavin adenine dinucleotide reduced + 8 H+ + 8 Nicotinamide adenine dinucleotide - reduced + Diphosphate  (cytosol)
   Genes: k141_115_16 and k141_169_135

12. Fatty acid synthase  n C181 (FAS181)
   4 H+ + Hexadecanoate (n-C16:0) + Malonyl CoA + 3 Nicotinamide adenine dinucleotide phosphate - reduced + O2 -> CO2 + Coenzyme A + 3 H2O + 3 Nicotinamide adenine dinucleotide phosphate + Octadecenoate (n-C18:1)  (cytosol)
   Genes: k141_169_74 and k141_65_364

13. FAO10
   ATP + 9 Coenzyme A + 7 Flavin adenine dinucleotide oxidized + 8 H2O + 8 Nicotinamide adenine dinucleotide + Octadecenoate (n-C18:1) -> 9 Acetyl-CoA + AMP + 7 Flavin adenine dinucleotide reduced + 8 H+ + 8 Nicotinamide adenine dinucleotide - reduced + Diphosphate  (cytosol)
   Genes: k141_115_16 and k141_169_135

14. Fatty acid synthase  n C161 (FAS161)
   4 H+ + Malonyl CoA + 3 Nicotinamide adenine dinucleotide phosphate - reduced + O2 + Tetradecanoate (n-C14:0) -> CO2 + Coenzyme A + 3 H2O + Hexadecenoate (n-C16:1) + 3 Nicotinamide adenine dinucleotide phosphate  (cytosol)
   Genes: k141_169_74 and k141_65_364

15. FAO11
   ATP + 8 Coenzyme A + 6 Flavin adenine dinucleotide oxidized + 7 H2O + Hexadecenoate (n-C16:1) + 7 Nicotinamide adenine dinucleotide -> 8 Acetyl-CoA + AMP + 6 Flavin adenine dinucleotide reduced + 7 H+ + 7 Nicotinamide adenine dinucleotide - reduced + Diphosphate  (cytosol)
   Genes: k141_115_16 and k141_169_135

16. Long-Chain-Fatty-Acid Coenzyme A Ligase (HMR_0188)
   ATP + Coenzyme A + Dodecanoate (n-C12:0) -> AMP + Dodecanoyl-CoA (n-C12:0CoA) + Diphosphate  (cytosol)
   Genes: k141_169_116 or k141_176_25 or k141_65_193 or k141_65_367

17. Acyl CoA dehydrogenase  acyl CoA dehydrogenase  oleicyl CoA   C181d9 (ACOAD26f)
   Flavin adenine dinucleotide oxidized + Octadecenoyl-CoA (n-C18:1CoA) <-> Flavin adenine dinucleotide reduced + Trans cis octadeca 2 9 dienoyl CoA  (cytosol)
   Genes: k141_76_131

18. 3 hydroxyacyl CoA dehydratase  3 hydroxy  9Z  octadecenyl CoA (ECOAH29)
   S 3 hydroxy 9Z octadecenyl CoA <-> H2O + Trans cis octadeca 2 9 dienoyl CoA  (cytosol)
   Genes: k141_105_203 or k141_177_5

19. 3 hydroxyacyl CoA dehydratase  3 hydroxy  11Z  octadecenyl CoA (ECOAH25)
   3 hydroxy 11Z octadecenyl CoA <-> H2O + Trans cis octadeca 2 11 dienoyl CoA  (cytosol)
   Genes: k141_105_203 or k141_177_5

20. Acyl CoA dehydrogenase  vaccenyl CoA (ACOAD22f)
   Flavin adenine dinucleotide oxidized + Vaccenyl coenzyme A <-> Flavin adenine dinucleotide reduced + Trans cis octadeca 2 11 dienoyl CoA  (cytosol)
   Genes: k141_76_131

21. 3 hydroxyacyl CoA dehydratase  3 hydroxy  9Z  hexadecenyl CoA (ECOAH26)
   S 3 hydroxy 9Z hexadecenyl CoA <-> H2O + (E)-hexadec-2-enoyl-CoA  (cytosol)
   Genes: k141_105_203 or k141_177_5

22. Acyl CoA dehydrogenase  cis hexadec 9 enoyl CoA (ACOAD23f)
   Flavin adenine dinucleotide oxidized + Hexadecenoyl-CoA (n-C16:1CoA) <-> Flavin adenine dinucleotide reduced + (E)-hexadec-2-enoyl-CoA  (cytosol)
   Genes: k141_76_131

23. 3 hydroxyacyl CoA dehydratase  3 hydroxy  7Z  tetradecenyl CoA (ECOAH27)
   S 3 hydroxy 7Z tetradecenyl CoA <-> H2O + Trans cis tetradeca 2 7 dienoyl CoA  (cytosol)
   Genes: k141_105_203 or k141_177_5

24. Acyl CoA dehydrogenase  cis tetradec 7 enoyl CoA (ACOAD24f)
   Flavin adenine dinucleotide oxidized + Tetradecenoyl-CoA (n-C14:1CoA) <-> Flavin adenine dinucleotide reduced + Trans cis tetradeca 2 7 dienoyl CoA  (cytosol)
   Genes: k141_76_131

25. 3 hydroxyacyl CoA dehydratase  3 hydroxy  5Z  dodedecenyl CoA (ECOAH28)
   S 3 hydroxy 5Z dodedecenyl CoA <-> Trans cis dodedeca 2 5 dienoyl CoA + H2O  (cytosol)
   Genes: k141_105_203 or k141_177_5

26. Acyl CoA dehydrogenase  cis dodedec 5 enoyl CoA  C121d5 (ACOAD25f)
   Cis dodedec 5 enoyl CoA + Flavin adenine dinucleotide oxidized + H+ <-> Trans cis dodedeca 2 5 dienoyl CoA + Flavin adenine dinucleotide reduced  (cytosol)
   Genes: k141_76_131

27. 3 hydroxyacyl CoA dehydratase  3 hydroxy  7Z  hexadecenyl CoA (ECOAH30)
   S 3 hydroxy 7Z hexadecenyl CoA <-> H2O + Trans cis hexadeca 2 7 dienoyl CoA  (cytosol)
   Genes: k141_105_203 or k141_177_5

28. Acyl CoA dehydrogenase  cis hexadec 7 enoyl CoA (ACOAD27f)
   Flavin adenine dinucleotide oxidized + Cis hexadec 7 enoyl CoA <-> Flavin adenine dinucleotide reduced + Trans cis hexadeca 2 7 dienoyl CoA  (cytosol)
   Genes: k141_76_131

29. 3 hydroxyacyl CoA dehydratase  3 hydroxy  5Z  tetradecenyl CoA (ECOAH31)
   3-hydroxy-(5Z)-dodecenoyl-CoA <-> H2O + Trans cis tetradeca 2 5 dienoyl CoA  (cytosol)
   Genes: k141_105_203 or k141_177_5

30. Acyl CoA dehydrogenase  cis tetradec 5 enoyl CoA (ACOAD28f)
   Flavin adenine dinucleotide oxidized + Cis tetradec 5 enoyl CoATetradecenoyl CoA n C141d5CoA <-> Flavin adenine dinucleotide reduced + Trans cis tetradeca 2 5 dienoyl CoA  (cytosol)
   Genes: k141_76_131

31. 3 hydroxyacyl CoA dehydratase  3 hydroxy  6Z  octadecenyl CoA (ECOAH32)
   S 3 hydroxy 6Z octadecenyl CoA <-> H2O + Trans cis octadeca 2 6 dienoyl CoA  (cytosol)
   Genes: k141_105_203 or k141_177_5

32. Acyl CoA dehydrogenase  petroselenyl CoA (ACOAD29f)
   Flavin adenine dinucleotide oxidized + Petroselenic coenzyme A + 2 H+ <-> Flavin adenine dinucleotide reduced + Trans cis octadeca 2 6 dienoyl CoA  (cytosol)
   Genes: k141_76_131

33. 3 hydroxyacyl CoA dehydratase  3 hydroxy  4Z  hexadecenyl CoA (ECOAH33)
   S 3 hydroxy 4Z hexadecenyl CoA <-> H2O + Trans cis hexadeca 2 4 dienoyl CoA  (cytosol)
   Genes: k141_105_203 or k141_177_5

34. Acyl CoA dehydrogenase  cis hexadec 4 enoyl CoA (ACOAD30f)
   Flavin adenine dinucleotide oxidized + Cis hexadec 4 enoyl CoA + H+ <-> Flavin adenine dinucleotide reduced + Trans cis hexadeca 2 4 dienoyl CoA  (cytosol)
   Genes: k141_76_131

35. 3 hydroxyacyl CoA dehydratase  3 hydroxy  9Z 12Z  octadec dienyl CoA (ECOAH34)
   S 3 hydroxy 9Z 12Z octadecedienyl CoA <-> H2O + Trans cis cis octadeca 2 9 12 trienoyl CoA  (cytosol)
   Genes: k141_105_203 or k141_177_5

36. Acyl CoA dehydrogenase  linoleic coenzyme A (ACOAD31f)
   Flavin adenine dinucleotide oxidized + Linoleic coenzyme A <-> Flavin adenine dinucleotide reduced + Trans cis cis octadeca 2 9 12 trienoyl CoA + 2 H+  (cytosol)
   Genes: k141_76_131

37. 3 hydroxyacyl CoA dehydratase  3 hydroxy  7Z 10Z  hexadec dienyl CoA (ECOAH35)
   3-hydroxy-(7Z,10Z)-hexadecadienoyl-CoA <-> H2O + Trans cis cis hexadeca 2 7 10 trienoyl CoA  (cytosol)
   Genes: k141_105_203 or k141_177_5

38. Acyl CoA dehydrogenase  cis cis hexadec 7 10 dienoyl CoA (ACOAD32f)
   Flavin adenine dinucleotide oxidized + Cis cis hexadec 7 10 dienoyl CoA <-> Flavin adenine dinucleotide reduced + Trans cis cis hexadeca 2 7 10 trienoyl CoA  (cytosol)
   Genes: k141_76_131

39. 3 hydroxyacyl CoA dehydratase  3 hydroxy  5Z 8Z  tetradec dienyl CoA (ECOAH36)
   S 3 hydroxy 5Z 8Z tetradecedienyl CoA <-> H2O + Trans cis cis tetradec 2 5 8 trienoyl CoA  (cytosol)
   Genes: k141_105_203 or k141_177_5

40. Acyl CoA dehydrogenase  cis cis tetradec 5 8 dienoyl CoA (ACOAD33f)
   Flavin adenine dinucleotide oxidized + Cis cis tetradec 5 8 dienoyl CoA <-> Flavin adenine dinucleotide reduced + Trans cis cis tetradec 2 5 8 trienoyl CoA  (cytosol)
   Genes: k141_76_131

41. 3 hydroxyacyl CoA dehydratase  3 hydroxy  6Z  dodedecenyl CoA (ECOAH37)
   S 3 hydroxy 6Z dodedecenyl CoA <-> Trans cis dodedec 2 6 dienoyl CoA + H2O  (cytosol)
   Genes: k141_105_203 or k141_177_5

42. 3 hydroxyacyl CoA dehydratase  3 hydroxy  4Z  decenyl CoA (ECOAH38)
   3 Hydroxy 4Z decenoyl CoA <-> 2 trans 4 cis decadienoyl CoA + H2O  (cytosol)
   Genes: k141_105_203 or k141_177_5

43. 2 4 dienoyl CoA reductase (24DECOAR)
   2 trans 4 cis decadienoyl CoA + H+ + Nicotinamide adenine dinucleotide phosphate - reduced -> Trans-Dec-2-enoyl-CoA + Nicotinamide adenine dinucleotide phosphate  (cytosol)
   Genes: k141_155_70

44. Acyl CoA dehydrogenase  4 cis decenoyl CoA (ACOAD34f)
   4 cis decenoyl CoA + Flavin adenine dinucleotide oxidized + 2 H+ <-> 2 trans 4 cis decadienoyl CoA + Flavin adenine dinucleotide reduced  (cytosol)
   Genes: k141_76_131

45. Fatty acid  CoA ligase  tetradecenoate (FACOAL141), EC 6.2.1.3
   ATP + Coenzyme A + Tetradecenoate (n-C14:1) -> AMP + Diphosphate + Tetradecenoyl-CoA (n-C14:1CoA)  (cytosol)
   Genes: k141_169_116 or k141_176_25 or k141_65_193 or k141_65_367

46. Fatty acid CoA ligase  octadecenoate transport via vectoral Co A coupling (FACOAL181d11tpp)
   ATP [cytosol] + Coenzyme A [cytosol] + H+ [periplasm] + Vaccenic acid [periplasm] -> AMP [cytosol] + H+ [cytosol] + Diphosphate [cytosol] + Vaccenyl coenzyme A [cytosol]
   Genes: k141_65_193 or k141_65_91

47. Palmitoyl Coenzyme A Hydrolase (HMR_0260)
   H2O + Vaccenyl coenzyme A -> Coenzyme A + H+ + Vaccenic acid  (cytosol)
   Genes: k141_192_41

48. Fatty acid CoA ligase  petroselenic acid transport via vectoral Co A coupling (FACOAL181d6t2pp)
   ATP [cytosol] + Coenzyme A [cytosol] + H+ [periplasm] + Petroselaidic acid [periplasm] -> AMP [cytosol] + H+ [cytosol] + Diphosphate [cytosol] + Petroselenic coenzyme A [cytosol]
   Genes: k141_65_193 or k141_65_91

49. Fatty acid CoA ligase  linoleic acid transport via vectoral Co A coupling (FACOAL182t2pp)
   ATP [cytosol] + Coenzyme A [cytosol] + H+ [periplasm] + Linoleic acid (all cis C18:2) n-6 [periplasm] -> AMP [cytosol] + H+ [cytosol] + Linoleic coenzyme A [cytosol] + Diphosphate [cytosol]
   Genes: k141_65_193 or k141_65_91

50. Linoleoyl-CoA hydrolase (18:2(9Z,12Z)) (FACOAE1829Z12Z), EC 3.1.2.2
   H2O + Linoleic coenzyme A -> Coenzyme A + H+ + Linoleic acid (all cis C18:2) n-6  (cytosol)
   Genes: k141_192_41

51. Fatty acid  CoA ligase  hexanoate (FACOAL60i)
   ATP + Coenzyme A + Hexanoate (n-C6:0) -> AMP + Hexanoyl-CoA (n-C6:0CoA) + Diphosphate  (cytosol)
   Genes: k141_65_193

52. Fatty acid  CoA ligase  heptanoate transport via vectoral Co A coupling (FACOAL70t2pp)
   ATP [cytosol] + Coenzyme A [cytosol] + H+ [periplasm] + Heptanoate [periplasm] -> AMP [cytosol] + H+ [cytosol] + Heptanoyl-COA [cytosol] + Diphosphate [cytosol]
   Genes: k141_65_193 or k141_65_91

53. Acyl CoA dehydrogenase  heptanoyl CoA (ACOAD10f)
   Flavin adenine dinucleotide oxidized + Heptanoyl-COA + 2 H+ <-> Flavin adenine dinucleotide reduced + Hep 2 enoyl CoA  (cytosol)
   Genes: k141_76_131

54. 3 hydroxyacyl CoA dehydratase  3 hydroxyheptanoyl CoA (ECOAH14)
   H2O + Hep 2 enoyl CoA <-> 3 Hydroxyheptanoyl CoA  (cytosol)
   Genes: k141_105_203 or k141_177_5

55. 3 hydroxyacyl CoA dehydrogenase   3 oxoheptaryl CoA (HACD10i)
   3 Hydroxyheptanoyl CoA + Nicotinamide adenine dinucleotide -> 3 oxoheptanoyl CoA + H+ + Nicotinamide adenine dinucleotide - reduced  (cytosol)
   Genes: k141_177_5

56. Acetyl CoA C acyltransferase  3 oxoheptaryl CoA (KAT10)
   3 oxoheptanoyl CoA + Coenzyme A -> Acetyl-CoA + Pentanoyl-CoA  (cytosol)
   Genes: k141_177_6 or k141_70_157

57. Fatty acid CoA thioesterase  pentanoate (FACOAE50)
   H2O + Pentanoyl-CoA -> Coenzyme A + H+ + Pentanoate  (cytosol)
   Genes: k141_192_41

58. Fatty acid  CoA ligase  pentanoate (FACOAL50i)
   ATP + Coenzyme A + Pentanoate -> AMP + Diphosphate + Pentanoyl-CoA  (cytosol)
   Genes: k141_65_193

59. Fatty acid CoA thioesterase  heptanoate (FACOAE70)
   H2O + Heptanoyl-COA -> Coenzyme A + H+ + Heptanoate  (cytosol)
   Genes: k141_192_41

60. Acyl-CoA synthetase (7:0) (FACOAL_70_c)
   ATP + Coenzyme A + Heptanoate -> AMP + Heptanoyl-COA + Diphosphate  (cytosol)
   Genes: k141_65_193

61. Fatty acid  CoA ligase  nonanoic acid transport via vectoral Co A coupling (FACOAL90t2pp)
   ATP [cytosol] + Coenzyme A [cytosol] + H+ [periplasm] + Nonanoate [periplasm] -> AMP [cytosol] + H+ [cytosol] + Nonanoyl CoA [cytosol] + Diphosphate [cytosol]
   Genes: k141_65_193 or k141_65_91

62. Acyl CoA dehydrogenase  nonanoyl CoA (ACOAD11f)
   Flavin adenine dinucleotide oxidized + Nonanoyl CoA <-> Flavin adenine dinucleotide reduced + Nona 2 enoyl CoA + 2 H+  (cytosol)
   Genes: k141_76_131

63. 3 hydroxyacyl CoA dehydratase  3 hydroxynonanoyl CoA (ECOAH15)
   H2O + Nona 2 enoyl CoA <-> 3 Hydroxynonanoyl CoA  (cytosol)
   Genes: k141_105_203 or k141_177_5

64. 3 hydroxyacyl CoA dehydrogenase  3 oxononaryl CoA (HACD11i)
   3 Hydroxynonanoyl CoA + Nicotinamide adenine dinucleotide -> 3 Oxononanoyl CoA + H+ + Nicotinamide adenine dinucleotide - reduced  (cytosol)
   Genes: k141_177_5

65. Acetyl CoA C acyltransferase  3 oxononaryl CoA (KAT11)
   3 Oxononanoyl CoA + Coenzyme A -> Acetyl-CoA + Heptanoyl-COA  (cytosol)
   Genes: k141_177_6 or k141_70_157

66. Fatty acid CoA thioesterase  nonanoate (FACOAE90)
   H2O + Nonanoyl CoA -> Coenzyme A + H+ + Nonanoate  (cytosol)
   Genes: k141_192_41

67. Fatty acid  CoA ligase  nonanoic acid (FACOAL90i)
   ATP + Coenzyme A + Nonanoate -> AMP + Nonanoyl CoA + Diphosphate  (cytosol)
   Genes: k141_65_193

68. Fatty acid  CoA ligase  Phenyl decanoate transport via vectoral Co A coupling (FACOALP100t2pp)
   ATP [cytosol] + Coenzyme A [cytosol] + H+ [periplasm] + 10 Phenyldecanoic acid [periplasm] -> AMP [cytosol] + H+ [cytosol] + Phenyl Decanoyl CoA Phe C100CoA [cytosol] + Diphosphate [cytosol]
   Genes: k141_65_193 or k141_65_91

69. Acyl CoA dehydrogenase  Phenyldecanoyl CoA (ACOAD12f)
   Flavin adenine dinucleotide oxidized + Phenyl Decanoyl CoA Phe C100CoA + 2 H+ <-> Flavin adenine dinucleotide reduced + Phenyl deca 2 enoyl CoA  (cytosol)
   Genes: k141_76_131

70. 3 hydroxyacyl CoA dehydratase  3 hydroxyphenyldecanoyl CoA (ECOAH16)
   H2O + Phenyl deca 2 enoyl CoA <-> 3 Hydroxyphenyldecanoyl CoA  (cytosol)
   Genes: k141_105_203 or k141_177_5

71. 3 hydroxyacyl CoA dehydrogenase  3 oxophenydecanoyl CoA (HACD12i)
   3 Hydroxyphenyldecanoyl CoA + Nicotinamide adenine dinucleotide -> 3 Oxophenyldecanoyl CoA + H+ + Nicotinamide adenine dinucleotide - reduced  (cytosol)
   Genes: k141_177_5

72. Acetyl CoA C acyltransferase  3 oxophenyldecanoyl CoA (KAT12)
   3 Oxophenyldecanoyl CoA + Coenzyme A -> Acetyl-CoA + Phenyl Octanoyl CoA Phe C80CoA  (cytosol)
   Genes: k141_177_6

73. Acyl CoA dehydrogenase  Phenyloctanoyl CoA (ACOAD14f)
   Flavin adenine dinucleotide oxidized + Phenyl Octanoyl CoA Phe C80CoA + 2 H+ <-> Flavin adenine dinucleotide reduced + Phenyl octa 2 enoyl CoA  (cytosol)
   Genes: k141_76_131

74. 3 hydroxyacyl CoA dehydratase  3 hydroxyphenyloctanoyl CoA (ECOAH18)
   H2O + Phenyl octa 2 enoyl CoA <-> 3 Hydroxyphenyloctanoyl CoA  (cytosol)
   Genes: k141_105_203 or k141_177_5

75. 3 hydroxyacyl CoA dehydrogenase  3 oxophenyoctanoyl CoA (HACD14i)
   3 Hydroxyphenyloctanoyl CoA + Nicotinamide adenine dinucleotide -> 3 Oxophenyloctanoyl CoA + H+ + Nicotinamide adenine dinucleotide - reduced  (cytosol)
   Genes: k141_177_5

76. Acetyl CoA C acyltransferase  3 oxophenyloctanoyl CoA (KAT14)
   3 Oxophenyloctanoyl CoA + Coenzyme A -> Acetyl-CoA + Phenyl Hexanoyl CoA Phe C160CoA  (cytosol)
   Genes: k141_177_6

77. Acyl CoA dehydrogenase  Phenylhexanoyl CoA (ACOAD16f)
   Flavin adenine dinucleotide oxidized + Phenyl Hexanoyl CoA Phe C160CoA + 2 H+ <-> Flavin adenine dinucleotide reduced + Phenyl hexa 2 enoyl CoA  (cytosol)
   Genes: k141_76_131

78. 3 hydroxyacyl CoA dehydratase  3 hydroxyphenylhexanoyl CoA (ECOAH20)
   H2O + Phenyl hexa 2 enoyl CoA <-> 3 Hydroxyphenylhexanoyl CoA  (cytosol)
   Genes: k141_105_203 or k141_177_5

79. 3 hydroxyacyl CoA dehydrogenase  3 oxophenyhexanoyl CoA (HACD16i)
   3 Hydroxyphenylhexanoyl CoA + Nicotinamide adenine dinucleotide -> 3 Oxophenylhexanoyl CoA + H+ + Nicotinamide adenine dinucleotide - reduced  (cytosol)
   Genes: k141_177_5

80. Acetyl CoA C acyltransferase  3 oxophenylhexanoyl CoA (KAT16)
   3 Oxophenylhexanoyl CoA + Coenzyme A -> Acetyl-CoA + 4 Phenyl butyryl CoA Phe C4CoA  (cytosol)
   Genes: k141_177_6

81. Acyl CoA dehydrogenase  Phenylbutyryl CoA (ACOAD18f)
   Flavin adenine dinucleotide oxidized + 4 Phenyl butyryl CoA Phe C4CoA + 2 H+ <-> Flavin adenine dinucleotide reduced + 4 Phenyl but 2 enoyl CoA  (cytosol)
   Genes: k141_76_131

82. 3 hydroxyacyl CoA dehydratase  3 hydroxyphenylbutyryl CoA (ECOAH22)
   H2O + 4 Phenyl but 2 enoyl CoA <-> 3 Hydroxyphenylbutanoyl CoA  (cytosol)
   Genes: k141_105_203 or k141_177_5

83. 3 hydroxyacyl CoA dehydrogenase  3 oxophenybutyryl CoA (HACD18i)
   3 Hydroxyphenylbutanoyl CoA + Nicotinamide adenine dinucleotide -> 3 Oxophenylbutanoyl CoA + H+ + Nicotinamide adenine dinucleotide - reduced  (cytosol)
   Genes: k141_177_5

84. Acetyl CoA C acyltransferase  3 oxophenylbutyryl CoA (KAT18)
   3 Oxophenylbutanoyl CoA + Coenzyme A -> Acetyl-CoA + Phenylacetyl-CoA  (cytosol)
   Genes: k141_177_6

85. Fatty acid  CoA ligase  Phenyl pentanoate transport via vectoral Co A coupling (FACOALP50t2pp)
   ATP [cytosol] + Coenzyme A [cytosol] + H+ [periplasm] + 5 phenylvaleric acid [periplasm] -> AMP [cytosol] + H+ [cytosol] + Diphosphate [cytosol] + Phenyl Pentanoyl CoA Phe C50CoA [cytosol]
   Genes: k141_65_193 or k141_65_91

86. Acyl CoA dehydrogenase  Phenylpentanoyl CoA (ACOAD17f)
   Flavin adenine dinucleotide oxidized + Phenyl Pentanoyl CoA Phe C50CoA + 2 H+ <-> Flavin adenine dinucleotide reduced + Phenyl pent 2 enoyl CoA  (cytosol)
   Genes: k141_76_131

87. 3 hydroxyacyl CoA dehydratase  3 hydroxyphenylpentanoyl CoA (ECOAH21)
   H2O + Phenyl pent 2 enoyl CoA <-> 3 Hydroxyphenylpentanoyl CoA  (cytosol)
   Genes: k141_105_203 or k141_177_5

88. 3 hydroxyacyl CoA dehydrogenase  3 oxophenypentanoyl CoA (HACD17i)
   3 Hydroxyphenylpentanoyl CoA + Nicotinamide adenine dinucleotide -> 3 Oxophenylpentanoyl CoA + H+ + Nicotinamide adenine dinucleotide - reduced  (cytosol)
   Genes: k141_177_5

89. Acetyl CoA C acyltransferase  3 oxophenylpentaoyl CoA (KAT17)
   3 Oxophenylpentanoyl CoA + Coenzyme A -> Acetyl-CoA + 3 Phenyl propionyl CoA Phe C30 CoA  (cytosol)
   Genes: k141_177_6

90. Acyl CoA dehydrogenase  Phenylpropionyl CoA (ACOAD19f)
   Flavin adenine dinucleotide oxidized + 3 Phenyl propionyl CoA Phe C30 CoA + 2 H+ <-> Cinnamoyl CoA + Flavin adenine dinucleotide reduced  (cytosol)
   Genes: k141_76_131

91. Cinnamoyl CoA Hydrolase (CINNMCOAH)
   Cinnamoyl CoA + H2O -> Trans-Cinnamate + Coenzyme A + H+  (cytosol)

92. Fatty acid  CoA ligase  Phenyl hexanoate transport via vectoral Co A coupling (FACOALP60t2pp)
   ATP [cytosol] + Coenzyme A [cytosol] + H+ [periplasm] + 6 Phenylhexanoic acid [periplasm] -> AMP [cytosol] + H+ [cytosol] + Phenyl Hexanoyl CoA Phe C160CoA [cytosol] + Diphosphate [cytosol]
   Genes: k141_65_193 or k141_65_91

93. Fatty acid  CoA ligase  Phenyl heptanoate transport via vectoral Co A coupling (FACOALP70t2pp)
   ATP [cytosol] + Coenzyme A [cytosol] + H+ [periplasm] + 7 Phenylheptanoic acid [periplasm] -> AMP [cytosol] + H+ [cytosol] + Phenyl Heptanoyl CoA Phe C70CoA [cytosol] + Diphosphate [cytosol]
   Genes: k141_65_193 or k141_65_91

94. Acyl CoA dehydrogenase  Phenylheptanoyl CoA (ACOAD15f)
   Flavin adenine dinucleotide oxidized + Phenyl Heptanoyl CoA Phe C70CoA + 2 H+ <-> Flavin adenine dinucleotide reduced + Phenyl hepta 2 enoyl CoA  (cytosol)
   Genes: k141_76_131

95. 3 hydroxyacyl CoA dehydratase  3 hydroxyphenylheptanoyl CoA (ECOAH19)
   H2O + Phenyl hepta 2 enoyl CoA <-> 3 Hydroxyphenylheptanoyl CoA  (cytosol)
   Genes: k141_105_203 or k141_177_5

96. 3 hydroxyacyl CoA dehydrogenase  3 oxophenyheptanoyl CoA (HACD15i)
   3 Hydroxyphenylheptanoyl CoA + Nicotinamide adenine dinucleotide -> 3 Oxophenylheptanoyl CoA + H+ + Nicotinamide adenine dinucleotide - reduced  (cytosol)
   Genes: k141_177_5

97. Acetyl CoA C acyltransferase  3 oxophenylheptanoyl CoA (KAT15)
   3 Oxophenylheptanoyl CoA + Coenzyme A -> Acetyl-CoA + Phenyl Pentanoyl CoA Phe C50CoA  (cytosol)
   Genes: k141_177_6

98. Fatty acid  CoA ligase  Phenyl octanoate transport via vectoral Co A coupling (FACOALP80t2pp)
   ATP [cytosol] + Coenzyme A [cytosol] + H+ [periplasm] + 8 Phenyloctanoic acid [periplasm] -> AMP [cytosol] + H+ [cytosol] + Phenyl Octanoyl CoA Phe C80CoA [cytosol] + Diphosphate [cytosol]
   Genes: k141_65_193 or k141_65_91

99. Fatty acid  CoA ligase  Phenyl nonanoate transport via vectoral Co A coupling (FACOALP90t2pp)
   ATP [cytosol] + Coenzyme A [cytosol] + H+ [periplasm] + 9 Phenylnonanoic acid [periplasm] -> AMP [cytosol] + H+ [cytosol] + Phenyl nonanoyl CoA Phe C90CoA [cytosol] + Diphosphate [cytosol]
   Genes: k141_65_193 or k141_65_91

100. Acyl CoA dehydrogenase  Phenylnonanoyl CoA (ACOAD13f)
   Flavin adenine dinucleotide oxidized + Phenyl nonanoyl CoA Phe C90CoA + 2 H+ <-> Flavin adenine dinucleotide reduced + Phenyl nona 2 enoyl CoA  (cytosol)
   Genes: k141_76_131

101. 3 hydroxyacyl CoA dehydratase  3 hydroxyphenylnonanoyl CoA (ECOAH17)
   H2O + Phenyl nona 2 enoyl CoA <-> 3 Hydroxyphenylnonanoyl CoA  (cytosol)
   Genes: k141_105_203 or k141_177_5

102. 3 hydroxyacyl CoA dehydrogenase  3 oxophenynonanoyl CoA (HACD13i)
   3 Hydroxyphenylnonanoyl CoA + Nicotinamide adenine dinucleotide -> 3 Oxophenylnonanoyl CoA + H+ + Nicotinamide adenine dinucleotide - reduced  (cytosol)
   Genes: k141_177_5

103. Acetyl CoA C acyltransferase  3 oxophenylnonanoyl CoA (KAT13)
   3 Oxophenylnonanoyl CoA + Coenzyme A -> Acetyl-CoA + Phenyl Heptanoyl CoA Phe C70CoA  (cytosol)
   Genes: k141_177_6

104. Fatty acid  CoA ligase  6 acetylthiohexanoate transport via vectoral Co A coupling (FACOALT60t2pp)
   6 acetylthiohexanoic acid [periplasm] + ATP [cytosol] + Coenzyme A [cytosol] + H+ [periplasm] -> 6 Acetylthiohexanoyl CoA [cytosol] + AMP [cytosol] + H+ [cytosol] + Diphosphate [cytosol]
   Genes: k141_65_193 or k141_65_91

105. Acyl CoA dehydrogenase  6 acetylthiohexanoyl CoA (ACOAD20f)
   6 Acetylthiohexanoyl CoA + Flavin adenine dinucleotide oxidized + 2 H+ <-> 6 acetylthiohex 2 enoyl CoA + Flavin adenine dinucleotide reduced  (cytosol)
   Genes: k141_76_131

106. 3 hydroxyacyl CoA dehydratase  3 hydroxy 6 acetylthiohexanoyl CoA (ECOAH23)
   6 acetylthiohex 2 enoyl CoA + H2O <-> 3 Hydroxy 6 acetylthiohexanoyl CoA  (cytosol)
   Genes: k141_105_203 or k141_177_5

107. 3 hydroxyacyl CoA dehydrogenase  3 oxo 6acetylthiohexanoyl CoA (HACD19i)
   3 Hydroxy 6 acetylthiohexanoyl CoA + Nicotinamide adenine dinucleotide -> 3 Oxo 6 acetylthiohexanoyl CoA + H+ + Nicotinamide adenine dinucleotide - reduced  (cytosol)
   Genes: k141_177_5

108. Acetyl CoA C acyltransferase  3 oxo 6 acetylthiohexanoyl CoA (KAT19)
   3 Oxo 6 acetylthiohexanoyl CoA + Coenzyme A -> 4 Acetylthiobutanoyl CoA + Acetyl-CoA  (cytosol)
   Genes: k141_177_6 or k141_70_157

109. Acyl CoA dehydrogenase  4 acetylthiobutanoyl CoA (ACOAD21f)
   4 Acetylthiobutanoyl CoA + Flavin adenine dinucleotide oxidized + 2 H+ <-> 4 acetylthiobut 2 enoyl CoA + Flavin adenine dinucleotide reduced  (cytosol)
   Genes: k141_76_131

110. 3 hydroxyacyl CoA dehydratase  3 hydroxy 4 acetylthiobutanoyl CoA (ECOAH24)
   4 acetylthiobut 2 enoyl CoA + H2O <-> 3 Hydroxy 4 acetylthiobutanyl CoA  (cytosol)
   Genes: k141_105_203 or k141_177_5

111. 3 hydroxyacyl CoA dehydrogenase  3 oxo  11Z  octadecenyl CoA (HACD20i)
   3 hydroxy 11Z octadecenyl CoA + Nicotinamide adenine dinucleotide -> 3 oxo 11Z octadecenyl CoA + H+ + Nicotinamide adenine dinucleotide - reduced  (cytosol)
   Genes: k141_177_5

112. Acetyl CoA C acyltransferase  cis hexadec 9 enoyl CoA (KAT20)
   3 oxo 11Z octadecenyl CoA + Coenzyme A -> Acetyl-CoA + Hexadecenoyl-CoA (n-C16:1CoA)  (cytosol)
   Genes: k141_177_6 or k141_70_157

113. 3 hydroxyacyl CoA dehydrogenase  3 oxo  9Z  hexadecenyl CoA (HACD21i)
   S 3 hydroxy 9Z hexadecenyl CoA + Nicotinamide adenine dinucleotide -> 3 oxo 9Z hexadecenyl CoA + H+ + Nicotinamide adenine dinucleotide - reduced  (cytosol)
   Genes: k141_177_5

114. Acetyl CoA C acyltransferase  cis tetradec 7 enoyl CoA (KAT21)
   3 oxo 9Z hexadecenyl CoA + Coenzyme A -> Acetyl-CoA + Tetradecenoyl-CoA (n-C14:1CoA)  (cytosol)
   Genes: k141_177_6 or k141_70_157

115. 3 hydroxyacyl CoA dehydrogenase  3 oxo  7Z  tetradecenyl CoA (HACD22i)
   S 3 hydroxy 7Z tetradecenyl CoA + Nicotinamide adenine dinucleotide -> 3 oxo 7Z tetradecenyl CoA + H+ + Nicotinamide adenine dinucleotide - reduced  (cytosol)
   Genes: k141_177_5

116. Acetyl CoA C acyltransferase  cis dodedec 5 enoyl CoA  C121d5 (KAT22)
   3 oxo 7Z tetradecenyl CoA + Coenzyme A -> Acetyl-CoA + Cis dodedec 5 enoyl CoA  (cytosol)
   Genes: k141_177_6 or k141_70_157

117. 3 hydroxyacyl CoA dehydrogenase  3 oxo  5Z  dodedecenyl CoA (HACD23i)
   S 3 hydroxy 5Z dodedecenyl CoA + Nicotinamide adenine dinucleotide -> 3 oxo 5Z dodedecenyl CoA + H+ + Nicotinamide adenine dinucleotide - reduced  (cytosol)
   Genes: k141_177_5

118. Acetyl CoA C acyltransferase  cis dec 3 enoyl CoA  C101d3 (KAT23)
   3 oxo 5Z dodedecenyl CoA + Coenzyme A -> Acetyl-CoA + 1-decanoyl-CoA  (cytosol)
   Genes: k141_177_6 or k141_70_157

119. Decenyl coa cis trans isomerization  cis dec 3 enoyl CoA (23CTI1)
   1-decanoyl-CoA -> Trans-Dec-2-enoyl-CoA + H+  (cytosol)
   Genes: k141_177_5

120. 3 hydroxyacyl CoA dehydrogenase  3 oxo  9Z  octadecenyl CoA (HACD24i)
   S 3 hydroxy 9Z octadecenyl CoA + Nicotinamide adenine dinucleotide -> 3 oxo 9Z octadecenyl CoA + H+ + Nicotinamide adenine dinucleotide - reduced  (cytosol)
   Genes: k141_177_5

121. Acetyl CoA C acyltransferase  cis hexadec 7 enoyl CoA (KAT24)
   3 oxo 9Z octadecenyl CoA + Coenzyme A -> Acetyl-CoA + Cis hexadec 7 enoyl CoA  (cytosol)
   Genes: k141_177_6 or k141_70_157

122. 3 hydroxyacyl CoA dehydrogenase  3 oxo  7Z  hexadecenyl CoA (HACD25i)
   S 3 hydroxy 7Z hexadecenyl CoA + Nicotinamide adenine dinucleotide -> 3 oxo 7Z hexadecenyl CoA + H+ + Nicotinamide adenine dinucleotide - reduced  (cytosol)
   Genes: k141_177_5

123. Acetyl CoA C acyltransferase  cis tetradec 5 enoyl CoA (KAT25)
   3 oxo 7Z hexadecenyl CoA + Coenzyme A -> Acetyl-CoA + Cis tetradec 5 enoyl CoATetradecenoyl CoA n C141d5CoA  (cytosol)
   Genes: k141_177_6 or k141_70_157

124. 3 hydroxyacyl CoA dehydrogenase  3 oxo  5Z  tetradecenyl CoA (HACD26i)
   3-hydroxy-(5Z)-dodecenoyl-CoA + Nicotinamide adenine dinucleotide -> 3 oxo 5Z tetradecenyl CoA + H+ + Nicotinamide adenine dinucleotide - reduced  (cytosol)
   Genes: k141_177_5

125. Acetyl CoA C acyltransferase  cis dodedec 3 enoyl CoA  C121d3 (KAT26)
   3 oxo 5Z tetradecenyl CoA + Coenzyme A -> Acetyl-CoA + Cis dodedec 3 enoyl CoAdodedecenoyl CoA n C121d3CoA  (cytosol)
   Genes: k141_177_6 or k141_70_157

126. Dodecenyl coa cis trans isomerization  cis dodec 3 enoyl CoA (23CTI2)
   Cis dodedec 3 enoyl CoAdodedecenoyl CoA n C121d3CoA -> Trans-Dodec-2-enoyl-CoA  (cytosol)
   Genes: k141_177_5

127. 3 hydroxyacyl CoA dehydrogenase  3 oxo  6Z  octadecenyl CoA (HACD27i)
   S 3 hydroxy 6Z octadecenyl CoA + Nicotinamide adenine dinucleotide -> 3 oxo 6Z octadecenyl CoA + H+ + Nicotinamide adenine dinucleotide - reduced  (cytosol)
   Genes: k141_177_5

128. Acetyl CoA C acyltransferase  cis hexadec 4 enoyl CoA (KAT27)
   3 oxo 6Z octadecenyl CoA + Coenzyme A -> Acetyl-CoA + Cis hexadec 4 enoyl CoA  (cytosol)
   Genes: k141_177_6 or k141_70_157

129. 3 hydroxyacyl CoA dehydrogenase  3 oxo  4Z  hexadecenyl CoA (HACD28i)
   S 3 hydroxy 4Z hexadecenyl CoA + Nicotinamide adenine dinucleotide -> 3 oxo 4Z hexadecenyl CoA + H+ + Nicotinamide adenine dinucleotide - reduced  (cytosol)
   Genes: k141_177_5

130. Acetyl CoA C acyltransferase  cis tetradec 2 enoyl CoA (KAT28)
   3 oxo 4Z hexadecenyl CoA + Coenzyme A -> Acetyl-CoA + Cis tetradec 2 enoyl CoATetradecenoyl CoA n C141 2Z CoA  (cytosol)
   Genes: k141_177_6 or k141_70_157

131. Cis trans enoyl CoA isomerase  cis tetradec 2 enoyl CoA (CTI1)
   Cis tetradec 2 enoyl CoATetradecenoyl CoA n C141 2Z CoA <-> Trans-Tetradec-2-enoyl-CoA  (cytosol)

132. 3 hydroxyacyl CoA dehydrogenase  3 oxo  9Z 12Z  octadec dienyl CoA (HACD29i)
   S 3 hydroxy 9Z 12Z octadecedienyl CoA + Nicotinamide adenine dinucleotide -> 3 oxo 9Z 12Z octadec dienyl CoA + H+ + Nicotinamide adenine dinucleotide - reduced  (cytosol)
   Genes: k141_177_5

133. Acetyl CoA C acyltransferase  cis cis hexadec 7 10 dienoyl CoA (KAT29)
   3 oxo 9Z 12Z octadec dienyl CoA + Coenzyme A -> Acetyl-CoA + Cis cis hexadec 7 10 dienoyl CoA  (cytosol)
   Genes: k141_177_6 or k141_70_157

134. 3 hydroxyacyl CoA dehydrogenase  3 oxo  7Z 10Z  hexadec dienyl CoA (HACD30i)
   3-hydroxy-(7Z,10Z)-hexadecadienoyl-CoA + Nicotinamide adenine dinucleotide -> 3-oxo-(7Z,10Z)-hexadecadienoyl-CoA + H+ + Nicotinamide adenine dinucleotide - reduced  (cytosol)
   Genes: k141_177_5

135. Acetyl CoA C acyltransferase  cis cis tetradec 5 8 dienoyl CoA (KAT30)
   3-oxo-(7Z,10Z)-hexadecadienoyl-CoA + Coenzyme A -> Acetyl-CoA + Cis cis tetradec 5 8 dienoyl CoA  (cytosol)
   Genes: k141_177_6 or k141_70_157

136. 3 hydroxyacyl CoA dehydrogenase  3 oxo  5Z 8Z  tetradec dienyl CoA (HACD31i)
   S 3 hydroxy 5Z 8Z tetradecedienyl CoA + Nicotinamide adenine dinucleotide -> 3 oxo 5Z 8Z tetradec dienyl CoA + H+ + Nicotinamide adenine dinucleotide - reduced  (cytosol)
   Genes: k141_177_5

137. Acetyl CoA C acyltransferase  cis cis dodedec 3 6 dienoyl CoA (KAT31)
   3 oxo 5Z 8Z tetradec dienyl CoA + Coenzyme A -> Acetyl-CoA + Cis cis dodedec 3 6 dienoyl CoA  (cytosol)
   Genes: k141_177_6 or k141_70_157

138. Cis trans isomerization  cis trans isomerization  3Z 6Z dodec dienoyl CoA (23CTI3)
   Cis cis dodedec 3 6 dienoyl CoA -> Trans cis dodedec 2 6 dienoyl CoA  (cytosol)
   Genes: k141_177_5

139. 3 hydroxyacyl CoA dehydrogenase  3 oxo  6Z  dodedecenyl CoA (HACD32i)
   S 3 hydroxy 6Z dodedecenyl CoA + Nicotinamide adenine dinucleotide -> 3 oxo 6Z dodedecenyl CoA + H+ + Nicotinamide adenine dinucleotide - reduced  (cytosol)
   Genes: k141_177_5

140. Acetyl CoA C acyltransferase  4 cis decenoyl CoA (KAT32)
   3 oxo 6Z dodedecenyl CoA + Coenzyme A -> Acetyl-CoA + 4 cis decenoyl CoA  (cytosol)
   Genes: k141_177_6 or k141_70_157

141. 3 hydroxyacyl CoA dehydrogenase  3 oxo  4Z  decenyl CoA (HACD33i)
   3 Hydroxy 4Z decenoyl CoA + Nicotinamide adenine dinucleotide -> 3 oxo 4Z decenoyl CoA + H+ + Nicotinamide adenine dinucleotide - reduced  (cytosol)
   Genes: k141_177_5

Genes: k141_177_5, k141_155_70, k141_76_131, k141_105_203, k141_192_41, k141_169_116, k141_176_25, k141_65_193, k141_65_367, k141_65_91, k141_115_16, k141_169_135, k141_169_74, k141_65_364, k141_170_5, k141_177_6, k141_70_157